Valine, leucine and isoleucine biosynthesis in an organism or community that the file does not name
Subsystem of PS_prokka_gapfilled_D-Glucose (NJPBioInfoProjects/bf768_final_project_psimiae_database), a genome-scale metabolic model of an organism or community that the file does not name. It holds 5 reactions.
The model file names no subsystems; reactions are grouped by the subsystem or pathway that their identifiers have in BiGG, VMH, KEGG or MetaCyc, so a group may be only a fragment of its pathway.

reaction | equation | compartment | EC | gene rule | PMID
rxn01208_c0: 2-Oxo-4-methyl-3-carboxypentanoate decarboxylation | H+ + 2-isopropyl-3-oxosuccinate => CO2 + 4MOP | cytosol | - | - | -
rxn08043_c0: pyruvate:2-oxobutanoate acetaldehydetransferase (decarboxylating) | 2-Oxobutyrate + H+ + Pyruvate => 2-Aceto-2-hydroxybutanoate + CO2 | cytosol | 2.2.1.6 | - | -
rxn00902_c0: acetyl-CoA:3-methyl-2-oxobutanoate C-acetyltransferase (thioester-hydrolysing, carboxymethyl-forming) | H2O + 3-Methyl-2-oxobutanoate + Acetyl-CoA => CoA + 2-Isopropylmalate + H+ | cytosol | 2.3.3.13, 4.1.3.12 | - | -
rxn03437_c0: (R)-2,3-Dihydroxy-3-methylpentanoate hydro-lyase | 2,3-Dihydroxy-3-methylvalerate => 3MOP + H2O | cytosol | 4.2.1.9 | - | -
rxn01573_c0: L-Isoleucine:NAD+ oxidoreductase(deaminating) | NH3 + NADH + 3MOP + H+ => H2O + NAD + L-Isoleucine | cytosol | 1.4.1.9 | - | -